Phenylpropanoid biosynthesis in an organism or community that the file does not name
Subsystem of S1_minglc_871_04-11-2021 (andreas-wagner-uzh/community-assembly-2022), a genome-scale metabolic model of an organism or community that the file does not name. It holds 4 reactions.
The model file names no subsystems; reactions are grouped by the subsystem or pathway that their identifiers have in BiGG, VMH, KEGG or MetaCyc, so a group may be only a fragment of its pathway.

reaction | equation | compartment | EC | gene rule | PMID
Sinapate:CoA ligase (AMP-forming) | ATP + CoA + Sinapate → PPi + AMP + Sinapoyl-CoA | cytosol | - | - | -
caffeic aldehyde:3,4-dihydroxy-trans-cinnamate 3-O-methyltransferase | S-Adenosyl-L-methionine + Caffeyl aldehyde → S-Adenosyl-homocysteine + Ferulaldehyde | cytosol | - | - | -
5-O-caffeoylshikimic acid:shikimate hydroxycinnamoyltransferase | CoA + 5-O-Caffeoylshikimic acid → Caffeoyl-CoA + skm | cytosol | - | - | -
Caffeoyl-CoA:quinate O-(hydroxycinnamoyl)transferase | quin + Caffeoyl-CoA ⇌ CoA + Chlorogenate | cytosol | - | - | -